2702.105 (emmamglass/bacterialvaginosis_interactions): Purine metabolism
Organism: Gardnerella vaginalis
61 reactions and 53 genes.
The model file names no subsystems; reactions are grouped by the subsystem or pathway that their identifiers have in BiGG, VMH, KEGG or MetaCyc, so a group may be only a fragment of its pathway.
Identifiers like gvg:HMPREF0421_21112 are KEGG genes, often of other species, which seem to stand in for this genome's matching genes.

1. Gtp Diphosphokinase, EC 2.7.6.5
   ATP + GTP <=> AMP + 2 H+ + Guanosine 5'-triphosphate,3'-diphosphate  (cytosol)
   Genes: gvg:HMPREF0421_21112 or gvg:HMPREF0421_20625

2. Guanosine-5'-Triphosphate,3'-Diphosphate Pyrophosphatase, EC 3.6.1.11, 3.6.1.40
   H2O + Guanosine 5'-triphosphate,3'-diphosphate => Guanosine 3',5'-bis(diphosphate) + Phosphate + H+  (cytosol)
   Genes: gvg:HMPREF0421_20721

3. Guanosine-3',5'-bis(diphosphate) 3'-pyrophosphohydrolase, EC 3.1.7.2
   H2O + Guanosine 3',5'-bis(diphosphate) => PPi + GDP  (cytosol)
   Genes: gvg:HMPREF0421_20625

4. Phosphoribosylaminoimidazole-Succinocarboxamide Synthetase, EC 6.3.2.6
   L-Aspartate + 5'-Phosphoribosyl-4-carboxy-5-aminoimidazole + ATP => ADP + SAICAR + Phosphate + 2 H+  (cytosol)
   Genes: gvg:HMPREF0421_20873

5. 6-N-(1,2-Dicarboxyethyl)Amp Amp-Lyase, EC 4.3.2.2
   SAICAR <=> Fumarate + AICAR  (cytosol)
   Genes: gvg:HMPREF0421_20644

6. 6-N-(1,2-dicarboxyethyl)AMP AMP-lyase, EC 4.3.2.2
   Adenylosuccinate <=> AMP + Fumarate  (cytosol)
   Genes: gvg:HMPREF0421_20644

7. 10-Formyltetrahydrofolate:5'-phosphoribosyl-5-amino-4-, EC 2.1.2.3
   10-Formyltetrahydrofolate + AICAR <=> FAICAR + Tetrahydrofolate  (cytosol)
   Genes: gvg:HMPREF0421_20852

8. Phosphoribosylglycinamide Formyltransferase, EC 2.1.2.2
   10-Formyltetrahydrofolate + GAR <=> H+ + Tetrahydrofolate + N-Formyl-GAR  (cytosol)
   Genes: gvg:HMPREF0421_20872

9. Phosphoribosylformylglycinamidine Synthase, EC 6.3.5.3
   N-Formyl-GAR + H2O + ATP + L-Glutamine => 5'-Phosphoribosylformylglycinamidine + ADP + Phosphate + L-Glutamate + H+  (cytosol)
   Genes: gvg:HMPREF0421_20874

10. Phosphoribosylformylglycinamidine Cyclo-Ligase, EC 6.3.3.1
   ATP + 5'-Phosphoribosylformylglycinamidine <=> AIR + ADP + Phosphate + H+  (cytosol)
   Genes: gvh:HMPREF9231_0692 or clt:CM240_2724

11. 5-Amino-1-(5-Phospho-D-Ribosyl)Imidazole:Carbon-Dioxide Ligase (Adp-Forming), EC 6.3.4.18
   ATP + H2CO3 + AIR => 5-phosphoribosyl-5-carboxyaminoimidazole + ADP + Phosphate + 2 H+  (cytosol)
   Genes: gvg:HMPREF0421_20882

12. IMP 1,2-hydrolase (decyclizing), EC 2.1.2.3, 3.5.4.10
   FAICAR => H2O + IMP  (cytosol)
   Genes: gvg:HMPREF0421_20852

13. IMP dehydrogenase, EC 1.1.1.205
   H2O + NAD + IMP <=> NADH + H+ + XMP  (cytosol)
   Genes: gvg:HMPREF0421_20943 or gvg:HMPREF0421_20803

14. Gmp Synthetase, EC 6.3.4.1, 6.3.5.2
   ATP + NH3 + XMP => PPi + AMP + 3 H+ + GMP  (cytosol)
   Genes: gvg:HMPREF0421_20578

15. Guanylate Kinase, EC 2.7.4.8
   ATP + H+ + GMP <=> GDP + ADP  (cytosol)
   Genes: gvg:HMPREF0421_20760

16. 5'-AMP nucleotidase, EC 3.1.3.5
   H2O + GMP <=> Phosphate + Guanosine  (cytosol)
   Genes: bih:BIP78_1623

17. Guanosine ribohydrolase, EC 3.2.2.1
   Guanosine + H2O <=> Guanine + beta-D-Ribofuranose  (cytosol)
   Genes: gvg:HMPREF0421_21146 or gvg:HMPREF0421_20900 or gvh:HMPREF9231_1032

18. Diphosphate 5-Phospho-Alpha-D-Ribosyltransferase, EC 2.4.2.22, 2.4.2.7, 2.4.2.8
   Guanine + PRPP => GMP + PPi + H+  (cytosol)
   Genes: gvg:HMPREF0421_20441 or gvh:HMPREF9231_0433 or syf:Synpcc7942_2454 or gvg:HMPREF0421_20854

19. Inosinase, EC 3.2.2.1, 3.2.2.2
   Inosine + H2O <=> HYXN + beta-D-Ribofuranose  (cytosol)
   Genes: gvg:HMPREF0421_21146 or gvg:HMPREF0421_20900 or gvh:HMPREF9231_1032

20. Hypoxanthine Phosphoribosyltransferase, EC 2.4.2.8
   HYXN + PRPP => IMP + PPi + H+  (cytosol)
   Genes: gvg:HMPREF0421_20441

21. 5'-AMP nucleotidase, EC 3.1.3.5, 3.1.3.99
   H2O + IMP <=> Phosphate + Inosine  (cytosol)
   Genes: bih:BIP78_1623

22. ADENYLOSUCCINATE-SYNTHASE-RXN, EC 6.3.4.4
   GTP + L-Aspartate + IMP => Phosphate + GDP + 2 H+ + Adenylosuccinate  (cytosol)
   Genes: gvg:HMPREF0421_20055

23. N-Ribosyladenine Ribohydrolase, EC 3.2.2.1, 3.2.2.7
   Adenosine + H2O <=> Adenine + beta-D-Ribofuranose  (cytosol)
   Genes: gvg:HMPREF0421_21146 or gvg:HMPREF0421_20900 or gvh:HMPREF9231_1032

24. ADENPRIBOSYLTRAN-RXN, EC 2.4.2.7, 2.4.2.8
   Adenine + PRPP => PPi + AMP + H+  (cytosol)
   Genes: gvg:HMPREF0421_20441 or syf:Synpcc7942_2454 or gvg:HMPREF0421_20854

25. Amp Phosphoribohydrolase, EC 3.2.2.4
   H2O + AMP <=> alpha-D-Ribose 5-phosphate + Adenine  (cytosol)
   Genes: prag:EKN56_03970

26. GMP synthase, EC 6.3.5.2
   H2O + ATP + L-Glutamine + XMP => PPi + AMP + L-Glutamate + 3 H+ + GMP  (cytosol)
   Genes: gvg:HMPREF0421_20578

27. Xanthosine 5'-Phosphate Phosphohydrolase, EC 3.1.3.5
   H2O + XMP => Phosphate + Xanthosine  (cytosol)
   Genes: bih:BIP78_1623

28. RXN0-363, EC 3.2.2.1, 3.2.2.8
   Xanthosine + H2O <=> D-Ribose + XAN  (cytosol)
   Genes: gvg:HMPREF0421_21146 or gvg:HMPREF0421_20900 or gvh:HMPREF9231_1032

29. Xmp:Pyrophosphate Phosphoribosyltransferase, EC 2.4.2.22, 2.4.2.8
   XAN + PRPP => XMP + PPi + H+  (cytosol)
   Genes: gvg:HMPREF0421_20441 or gvh:HMPREF9231_0433

30. Adp-Ribose Pyrophosphatase, EC 3.6.1.-, 3.6.1.13, 3.6.1.21
   ADPribose + H2O => AMP + 2 H+ + ribose-5-phosphate  (cytosol)
   Genes: abf:AMK58_07700

31. Sulfate Adenylyltransferase, EC 2.7.7.4
   APS + PPi => ATP + Sulfate  (cytosol)
   Genes: gak:X907_0578 or pmob:HG718_01310 or abq:ABAZ39_06030 or azt:TSH58p_03810 or rpe:RPE_1761

32. Adenylylsulfate Kinase, EC 2.7.1.25
   ATP + APS <=> 3-phosphoadenylylsulfate + ADP + H+  (cytosol)
   Genes: gak:X907_0578 or pmob:HG718_01310 or abq:ABAZ39_06030 or azt:TSH58p_03810 or rpe:RPE_1761

33. 3.6.4.9-RXN, EC 3.6.1.15, 3.6.1.3, 3.6.1.5
   H2O + ATP => ADP + Phosphate + H+  (cytosol)
   Genes: cben:EG339_12470 or cki:Calkr_2296 or cmq:B840_02390

34. GTP:pyruvate 2-O-phosphotransferase, EC 2.7.1.40
   GDP + Phosphoenolpyruvate + H+ <=> Pyruvate + GTP  (cytosol)
   Genes: gvg:HMPREF0421_20976

35. dATP:pyruvate O2-phosphotransferase, EC 2.7.1.40
   Phosphoenolpyruvate + H+ + dGDP <=> Pyruvate + dGTP  (cytosol)
   Genes: gvg:HMPREF0421_20976

36. dATP:pyruvate 2-O-phosphotransferase, EC 2.7.1.40
   dADP + Phosphoenolpyruvate + H+ <=> dATP + Pyruvate  (cytosol)
   Genes: gvg:HMPREF0421_20976

37. dGTP triphosphohydrolase, EC 3.1.5.1
   dGTP + H2O <=> Deoxyguanosine + Triphosphate + H+  (cytosol)
   Genes: gvg:HMPREF0421_20910

38. 2'-Deoxyguanosine 5'-triphosphate diphosphohydrolase, EC 3.6.1.-, 3.6.1.19
   H2O + dGTP => PPi + 2 H+ + dGMP  (cytosol)
   Genes: hadh:FRZ61_49710 or cst:CLOST_0588 or gvg:HMPREF0421_20398

39. Dgmp Phosphotransferase, EC 2.7.4.12, 2.7.4.8
   dGMP + ATP + H+ <=> dGDP + ADP  (cytosol)
   Genes: gvg:HMPREF0421_20760

40. 2'-Deoxyguanosine 5'-diphosphate:oxidized-thioredoxin, EC 1.17.4.1
   GDP + trdrd <=> H2O + dGDP + trdox  (cytosol)
   Genes: gvg:HMPREF0421_21333 or mev:Metev_0772 or gvg:HMPREF0421_21332

41. 2'-Deoxyadenosine 5'-diphosphate:oxidized-thioredoxin, EC 1.17.4.1
   ADP + trdrd <=> H2O + dADP + trdox  (cytosol)
   Genes: gvg:HMPREF0421_21333 or mev:Metev_0772 or gvg:HMPREF0421_21332

42. Atp:Damp Phosphotransferase, EC 2.7.4.11, 2.7.4.3
   ATP + H+ + dAMP <=> ADP + dADP  (cytosol)
   Genes: gvg:HMPREF0421_21262

43. 2'-Deoxyguanosine 5'-monophosphate phosphohydrolase, EC 3.1.3.5
   H2O + dGMP => Phosphate + Deoxyguanosine  (cytosol)
   Genes: bih:BIP78_1623

44. Glutamine Ribosylpyrophosphate 5-Phosphate Amidotransferase, EC 2.4.2.14
   H2O + L-Glutamine + PRPP => 5-Phosphoribosylamine + PPi + L-Glutamate + H+  (cytosol)
   Genes: gvg:HMPREF0421_20875

45. Phosphoribosylglycinamide Synthetase, EC 6.3.4.13
   ATP + Glycine + 5-Phosphoribosylamine => GAR + ADP + Phosphate + H+  (cytosol)
   Genes: gvg:HMPREF0421_20877

46. 2'-Deoxyinosine-5'-triphosphate pyrophosphohydrolase, EC 3.6.1.-, 3.6.1.19
   dITP + H2O => dIMP + PPi + 2 H+  (cytosol)
   Genes: hadh:FRZ61_49710 or cst:CLOST_0588 or gvg:HMPREF0421_20398

47. GTP diphosphohydrolase (diphosphate-forming), EC 3.6.1.19, 3.6.1.8
   H2O + GTP => PPi + 2 H+ + GMP  (cytosol)
   Genes: hadh:FRZ61_49710 or cst:CLOST_0588 or gvg:HMPREF0421_20398

48. Inosine 5'-triphosphate pyrophosphohydrolase, EC 3.6.1.-, 3.6.1.19, 3.6.1.8
   ITP + H2O => PPi + 2 H+ + IMP  (cytosol)
   Genes: hadh:FRZ61_49710 or cst:CLOST_0588 or gvg:HMPREF0421_20398

49. P1,P4-Bis(5'-nucleosyl)-tetraphosphate nucleotidohydrolase, EC 3.6.1.17
   XppppX + H2O => H+ + XMP + XTP  (cytosol)
   Genes: pas:Pars_2202

50. XTP pyrophosphohydrolase, EC 3.6.1.-, 3.6.1.19, 3.6.1.66
   XTP + H2O => PPi + 2 H+ + XMP  (cytosol)
   Genes: hadh:FRZ61_49710 or cst:CLOST_0588 or gvg:HMPREF0421_20398

51. Bis(5'-Nucleosyl)-Tetraphosphatase (Asymmetrical), EC 3.6.1.17
   GppppG + H2O => GTP + H+ + GMP  (cytosol)
   Genes: pas:Pars_2202

52. APS:ATP adenylyltransferase, EC 2.7.7.53
   ATP + APS => Sulfate + H+ + AppppA  (cytosol)
   Genes: cef:CE0265

53. P1,P4-Bis(5'-Adenosyl)-Tetraphosphate Adenylohydrolase, EC 3.6.1.17, 3.6.1.61
   AppppA + H2O <=> ATP + AMP + H+  (cytosol)
   Genes: pas:Pars_2202

54. ADP:ATP adenylyltransferase, EC 2.7.7.53
   ATP + ADP => Phosphate + H+ + AppppA  (cytosol)
   Genes: cef:CE0265

55. 5-carboxyamino-1-(5-phospho-D-ribosyl)imidazole carboxymutase, EC 5.4.99.18
   5'-Phosphoribosyl-4-carboxy-5-aminoimidazole => 5-phosphoribosyl-5-carboxyaminoimidazole + H+  (cytosol)
   Genes: gvg:HMPREF0421_20883

56. Adenylate Cyclase, Nucleus, EC 4.6.1.1
   ATP => cAMP + PPi + H+  (cytosol)
   Genes: aba:Acid345_2395 or ter:Tery_3412 or arp:NIES39_A07050 or teh:GKE56_07695 or csg:Cylst_0891

57. Guanylate Cyclase, Nucleus, EC 4.6.1.1, 4.6.1.2
   GTP => cGMP + PPi + H+  (cytosol)
   Genes: aba:Acid345_2395 or ter:Tery_3412 or arp:NIES39_A07050 or teh:GKE56_07695 or csg:Cylst_0891

58. 5'-Nucleotidase, EC 3.1.3.5
   H2O + AMP => Phosphate + Adenosine  (cytosol)
   Genes: bih:BIP78_1623

59. 2'-Deoxyadenosine 5'-monophosphate phosphohydrolase, EC 3.1.3.5
   dAMP + H2O => Deoxyadenosine + Phosphate  (cytosol)
   Genes: bih:BIP78_1623

60. Adenylokinase, EC 2.7.4.3
   ATP + AMP + H+ <=> 2 ADP  (cytosol)
   Genes: gvg:HMPREF0421_21262

61. 1-(5'-Phosphoribosyl)-5-Amino-4-Imidazolecarboxamide:Pyrophosphate Phosphoribosyltransferase, EC 2.4.2.7
   5-Amino-4-imidazolecarboxyamide + PRPP => AICAR + PPi + H+  (cytosol)
   Genes: syf:Synpcc7942_2454 or gvg:HMPREF0421_20854

Genes: gvg:HMPREF0421_21112, gvg:HMPREF0421_20625, gvg:HMPREF0421_20873, gvg:HMPREF0421_20441, syf:Synpcc7942_2454, gvg:HMPREF0421_20854, gvh:HMPREF9231_0433, gvg:HMPREF0421_20760, gvg:HMPREF0421_20910, gvg:HMPREF0421_20578, abf:AMK58_07700, gak:X907_0578, pmob:HG718_01310, abq:ABAZ39_06030, azt:TSH58p_03810, rpe:RPE_1761, cben:EG339_12470, cki:Calkr_2296, cmq:B840_02390, gvg:HMPREF0421_20874, gvg:HMPREF0421_20943, gvg:HMPREF0421_20803, gvg:HMPREF0421_20976, gvg:HMPREF0421_21333, mev:Metev_0772, gvg:HMPREF0421_21332, gvg:HMPREF0421_21146, gvg:HMPREF0421_20900, gvh:HMPREF9231_1032, gvg:HMPREF0421_20875, hadh:FRZ61_49710, cst:CLOST_0588, gvg:HMPREF0421_20398, pas:Pars_2202, cef:CE0265, gvg:HMPREF0421_20877, gvg:HMPREF0421_20883, aba:Acid345_2395, ter:Tery_3412, arp:NIES39_A07050, teh:GKE56_07695, csg:Cylst_0891, gvg:HMPREF0421_20721, bih:BIP78_1623, gvg:HMPREF0421_20872, gvg:HMPREF0421_21262, gvg:HMPREF0421_20644, gvh:HMPREF9231_0692, clt:CM240_2724, gvg:HMPREF0421_20852, prag:EKN56_03970, gvg:HMPREF0421_20055, gvg:HMPREF0421_20882